A KEGG organism pathway
Organism: Acinetobacter baumannii AC29 (Prokaryotes > Bacteria > other Gammaproteobacteria > Acinetobacter)
Projected from a reference pathway through KEGG orthologs, so not all of it need apply to this organism.

Reaction sequence 1
1. D-Fructose 6-phosphate => D-Glucosamine 6-phosphate. L-Glutamine + D-Fructose 6-phosphate <=> L-Glutamate + D-Glucosamine 6-phosphate (R00768, EC 2.6.1.16). Catalysed by glutamine---fructose-6-phosphate transaminase (isomerizing): BL01_06935.
2. D-Glucosamine 6-phosphate => alpha-D-Glucosamine 1-phosphate. alpha-D-Glucosamine 1-phosphate <=> D-Glucosamine 6-phosphate (R02060, EC 5.4.2.10). Catalysed by phosphoglucosamine mutase: glmM (BL01_07315).
3. alpha-D-Glucosamine 1-phosphate => N-Acetyl-alpha-D-glucosamine 1-phosphate. Acetyl-CoA + alpha-D-Glucosamine 1-phosphate <=> CoA + N-Acetyl-alpha-D-glucosamine 1-phosphate (R05332, EC 2.3.1.157). Catalysed by bifunctional UDP-N-acetylglucosamine pyrophosphorylase / glucosamine-1-phosphate N-acetyltransferase: glmU (BL01_06940).
4. N-Acetyl-alpha-D-glucosamine 1-phosphate => UDP-N-acetyl-alpha-D-glucosamine. UTP + N-Acetyl-alpha-D-glucosamine 1-phosphate <=> Diphosphate + UDP-N-acetyl-alpha-D-glucosamine (R00416, EC 2.7.7.23). Catalysed by bifunctional UDP-N-acetylglucosamine pyrophosphorylase / glucosamine-1-phosphate N-acetyltransferase: glmU.
5. UDP-N-acetyl-alpha-D-glucosamine => UDP-N-acetyl-3-(1-carboxyvinyl)-D-glucosamine. Phosphoenolpyruvate + UDP-N-acetyl-alpha-D-glucosamine <=> UDP-N-acetyl-3-(1-carboxyvinyl)-D-glucosamine + Orthophosphate (R00660, EC 2.5.1.7). Catalysed by UDP-N-acetylglucosamine 1-carboxyvinyltransferase: BL01_18875.
6. UDP-N-acetyl-3-(1-carboxyvinyl)-D-glucosamine => UDP-N-acetylmuramate. UDP-N-acetylmuramate + NAD+ <=> UDP-N-acetyl-3-(1-carboxyvinyl)-D-glucosamine + NADH + H+ (R03191, EC 1.3.1.98). Catalysed by UDP-N-acetylmuramate dehydrogenase: BL01_03455. Alternatively: UDP-N-acetylmuramate + NADP+ <=> UDP-N-acetyl-3-(1-carboxyvinyl)-D-glucosamine + NADPH + H+ (R03192, EC 1.3.1.98). Catalysed by UDP-N-acetylmuramate dehydrogenase: BL01_03455.

Reaction sequence 2
1. D-Ribulose 5-phosphate => D-Arabinose 5-phosphate. D-Arabinose 5-phosphate <=> D-Ribulose 5-phosphate (R01530, EC 5.3.1.13). Catalysed by arabinose-5-phosphate isomerase: BL01_13590.
2. D-Arabinose 5-phosphate => 3-Deoxy-D-manno-octulosonate 8-phosphate. 3-Deoxy-D-manno-octulosonate 8-phosphate + Orthophosphate <=> Phosphoenolpyruvate + D-Arabinose 5-phosphate + H2O (R03254, EC 2.5.1.55). Catalysed by 2-dehydro-3-deoxyphosphooctonate aldolase (KDO 8-P synthase): BL01_00560.
3. 3-Deoxy-D-manno-octulosonate 8-phosphate => 3-Deoxy-D-manno-octulosonate. 3-Deoxy-D-manno-octulosonate 8-phosphate + H2O <=> 3-Deoxy-D-manno-octulosonate + Orthophosphate (R03350, EC 3.1.3.45). Catalysed by 3-deoxy-D-manno-octulosonate 8-phosphate phosphatase (KDO 8-P phosphatase): BL01_13585.
4. 3-Deoxy-D-manno-octulosonate => CMP-3-deoxy-D-manno-octulosonate. CTP + 3-Deoxy-D-manno-octulosonate <=> Diphosphate + CMP-3-deoxy-D-manno-octulosonate (R03351, EC 2.7.7.38). Catalysed by 3-deoxy-manno-octulosonate cytidylyltransferase (CMP-KDO synthetase): BL01_12330.

Reaction sequence 3
1. 1,6-Anhydro-N-acetyl-beta-muramate => N-Acetylmuramic acid 6-phosphate. ATP + 1,6-Anhydro-N-acetyl-beta-muramate + H2O <=> ADP + N-Acetylmuramic acid 6-phosphate (R12755, EC 2.7.1.170). Catalysed by anhydro-N-acetylmuramic acid kinase: BL01_15080.
2. N-Acetylmuramic acid 6-phosphate => N-Acetylmuramate. N-Acetylmuramic acid 6-phosphate + H2O <=> N-Acetylmuramate + Orthophosphate (R11785, EC 3.1.3.105). Catalysed by N-acetyl-D-muramate 6-phosphate phosphatase: BL01_01545.
3. N-Acetylmuramate => N-Acetylmuramic acid alpha-1-phosphate. N-Acetylmuramate + ATP <=> N-Acetylmuramic acid alpha-1-phosphate + ADP (R11024, EC 2.7.1.221). Catalysed by N-acetylmuramate 1-kinase: BL01_12375.
4. N-Acetylmuramic acid alpha-1-phosphate => UDP-N-acetylmuramate. N-Acetylmuramic acid alpha-1-phosphate + UTP <=> UDP-N-acetylmuramate + Diphosphate (R11025, EC 2.7.7.99). Catalysed by N-acetyl-alpha-D-muramate 1-phosphate uridylyltransferase: BL01_12370.

Reaction sequence 4 (genes listed for only part of it)
1. UDP-N-acetyl-alpha-D-glucosamine => UDP-N-acetyl-2-amino-2-deoxy-D-glucuronate. UDP-N-acetyl-alpha-D-glucosamine + 2 NAD+ + H2O <=> UDP-N-acetyl-2-amino-2-deoxy-D-glucuronate + 2 NADH + 2 H+ (R00421, EC 1.1.1.136). Catalysed by UDP-N-acetyl-D-glucosamine/UDP-N-acetyl-D-galactosamine dehydrogenase: BL01_01450.
2. UDP-N-acetyl-2-amino-2-deoxy-D-glucuronate => UDP-2-acetamido-2-deoxy-alpha-D-ribo-hex-3-uluronate. UDP-N-acetyl-2-amino-2-deoxy-D-glucuronate + NAD+ <=> UDP-2-acetamido-2-deoxy-alpha-D-ribo-hex-3-uluronate + NADH + H+ (R10140, EC 1.1.1.335). Catalysed by UDP-N-acetyl-2-amino-2-deoxyglucuronate dehydrogenase: BL01_01445.
3. UDP-2-acetamido-2-deoxy-alpha-D-ribo-hex-3-uluronate => UDP-2-acetamido-3-amino-2,3-dideoxy-alpha-D-glucuronate. UDP-2-acetamido-2-deoxy-alpha-D-ribo-hex-3-uluronate + L-Glutamate <=> UDP-2-acetamido-3-amino-2,3-dideoxy-alpha-D-glucuronate + 2-Oxoglutarate (R10141, EC 2.6.1.98). Catalysed by UDP-2-acetamido-2-deoxy-ribo-hexuluronate aminotransferase: BL01_01435.
4. UDP-2-acetamido-3-amino-2,3-dideoxy-alpha-D-glucuronate => UDP-2,3-diacetamido-2,3-dideoxy-alpha-D-glucuronate. Acetyl-CoA + UDP-2-acetamido-3-amino-2,3-dideoxy-alpha-D-glucuronate <=> CoA + UDP-2,3-diacetamido-2,3-dideoxy-alpha-D-glucuronate (R10100, EC 2.3.1.201). Catalysed by UDP-2-acetamido-3-amino-2,3-dideoxy-glucuronate N-acetyltransferase: BL01_01440.
5. UDP-2,3-diacetamido-2,3-dideoxy-alpha-D-glucuronate => UDP-2,3-diacetamido-2,3-dideoxy-alpha-D-mannuronate. Reaction R09600. No gene is listed for this step.

Reaction sequence 5 (genes listed for only part of it)
1. alpha-D-Glucose => alpha-D-Glucose 6-phosphate. Reaction R01786 or R02189. No gene is listed for this step.
2. alpha-D-Glucose 6-phosphate => D-Glucose 1-phosphate. D-Glucose 1-phosphate <=> alpha-D-Glucose 6-phosphate (R00959, EC 5.4.2.2). Catalysed by phosphomannomutase / phosphoglucomutase: BL01_11755.
3. D-Glucose 1-phosphate => UDP-glucose. UTP + D-Glucose 1-phosphate <=> Diphosphate + UDP-glucose (R00289, EC 2.7.7.9). Catalysed by UTP--glucose-1-phosphate uridylyltransferase: BL01_01390.

Further reactions
- D-Mannose 6-phosphate <=> D-Mannose 1-phosphate (R01818, EC 5.4.2.8). Catalysed by phosphomannomutase: BL01_01370; phosphomannomutase / phosphoglucomutase: BL01_11755.
- UDP-N-acetyl-D-galactosamine => UDP-N-acetyl-D-galactosaminuronic acid. UDP-N-acetyl-D-galactosamine + 2 NAD+ + H2O <=> UDP-N-acetyl-D-galactosaminuronic acid + 2 NADH + 2 H+ (R06894, EC 1.1.1.-). Catalysed by UDP-N-acetyl-D-glucosamine/UDP-N-acetyl-D-galactosamine dehydrogenase: BL01_01450.
- UDP-glucose => UDP-glucuronate. UDP-glucose + H2O + 2 NAD+ <=> UDP-glucuronate + 2 NADH + 2 H+ (R00286, EC 1.1.1.22). Catalysed by UDPglucose 6-dehydrogenase: BL01_01385.
- UDP-N-acetyl-alpha-D-glucosamine <=> UDP-N-acetyl-D-mannosamine (R00420, EC 5.1.3.14). Catalysed by UDP-N-acetylglucosamine 2-epimerase (non-hydrolysing): BL01_06360.
- UDP-glucose <=> UDP-alpha-D-galactose (R00291, EC 5.1.3.2). Catalysed by UDP-glucose 4-epimerase: BL01_01375, BL01_04425.
- alpha-D-Glucose 6-phosphate <=> D-Fructose 6-phosphate (R13199, EC 5.3.1.9). Catalysed by glucose-6-phosphate isomerase: BL01_01380.
- N-Acetyl-D-glucosamine => N-Acetyl-alpha-D-glucosamine 1-phosphate. N-Acetyl-D-glucosamine + ATP <=> N-Acetyl-alpha-D-glucosamine 1-phosphate + ADP (R08968, EC 2.7.1.162, 2.7.1.-). Catalysed by N-acetylmuramate 1-kinase: BL01_12375.

The pathway described above: Biosynthesis of nucleotide sugars - Acinetobacter baumannii AC29
KEGG pathway abw01250
Class: Pathway map

Modules complete in this genome
- CMP-KDO biosynthesis, ribulose-5P => CMP-KDO (M00063)
- UDP-GlcNAc biosynthesis, prokaryotes, Fru-6P => UDP-GlcNAc (M00909)
- UDP-MurNAc biosynthesis, Fru-6P => UDP-MurNAc (M00995)
- UDP-MurNAc biosynthesis, anhMurNAc => UDP-MurNAc (M00996)
